One subsystem of 31973.0 (lanl/friendlyNets), a genome-scale metabolic model of Eggerthia catenaformis: 4 reactions and 6 genes.
The model file names no subsystems; reactions are grouped by the subsystem or pathway that their identifiers have in BiGG, VMH, KEGG or MetaCyc, so a group may be only a fragment of its pathway.

1. L-cysteinylglycine dipeptidase, EC 3.4.11.1, 3.4.11.2, 3.4.11.23
   H2O + Cys-Gly <=> Glycine + L-Cysteine  (cytosol)
   Genes: WP_086432579.1 or WP_004801831.1 or WP_144251196.1 or WP_086431925.1

2. 5-oxo-L-proline amidohydrolase (ATP-hydrolysing), EC 3.5.2.9
   5-Oxoproline + 2 H2O + ATP => ADP + Phosphate + L-Glutamate + H+  (cytosol)
   Genes: WP_202971344.1 or WP_202971344.1

3. glutathione gamma-glutamylaminopeptidase, EC 2.3.2.2, 3.4.19.13
   L-Glutamate + Cys-Gly => H2O + GSH  (cytosol)

4. Glutathione:hydrogen-peroxide oxidoreductase, EC 1.11.1.9
   2 GSH + H2O2 => Oxidized glutathione + 2 H2O  (cytosol)
   Genes: WP_004802165.1

Subsystem: Glutathione metabolism